One subsystem of Path2Models BMID000000142754, a genome-scale metabolic model of Mycobacterium sp. MOTT36Y: 40 reactions and 75 genes.
The model assigns no subsystems; reactions are grouped by the KEGG pathway of their KEGG reaction, so a group may be only a fragment of its pathway. Arrows are two-way because the pipeline did not curate directions.

1. Acetyl-CoA:acetyl-CoA C-acetyltransferase, EC 2.3.1.16, 2.3.1.9
   CoA + acetoacetyl-CoA(4-) ⇌ 2 acetyl-CoA(4-)  (intracellular)
   Genes: W7S_02505 or W7S_02570 or W7S_02675 or W7S_03540 or W7S_04175 or W7S_04470 or W7S_04675 or W7S_05400 or W7S_06730 or W7S_06860 or W7S_08275 or W7S_08285 or W7S_08680 or W7S_09785 or W7S_10965 or W7S_13015 or W7S_18865 or W7S_24175

2. acetyl-CoA:enzyme N6-(dihydrolipoyl)lysine S-acetyltransferase, EC 2.3.1.12
   dihydrolipoylprotein + acetyl-CoA(4-) ⇌ CoA + [Dihydrolipoyllysine-residue acetyltransferase] S-acetyldihydrolipoyllysine  (intracellular)
   Genes: W7S_07395 or W7S_03115 or W7S_03550 or W7S_07385 or W7S_07390 or W7S_08080 or W7S_10265 or W7S_13460 or W7S_13465 or W7S_20680 or W7S_23020

3. R03270, EC 1.2.4.1
   H(+) + [Dihydrolipoyllysine-residue acetyltransferase] S-acetyldihydrolipoyllysine + Thiamine diphosphate ⇌ 2-Hydroxyethyl-ThPP + Enzyme N6-(lipoyl)lysine  (intracellular)
   Genes: W7S_03550 or W7S_07385 or W7S_07390 or W7S_08080 or W7S_10265 or W7S_13460 or W7S_13465 or W7S_03115 or W7S_07395 or W7S_20680 or W7S_23020

4. pyruvate:thiamin diphosphate acetaldehydetransferase (decarboxylating), EC 1.2.4.1, 2.2.1.6, 4.1.1.1
   H(+) + H(+) + pyruvate + Thiamine diphosphate ⇌ CO(2) + 2-Hydroxyethyl-ThPP  (intracellular)
   Genes: W7S_03550 or W7S_07385 or W7S_07390 or W7S_08080 or W7S_10265 or W7S_13460 or W7S_13465 or W7S_02730 or W7S_13235 or W7S_18135 or W7S_18360 or W7S_18365 or W7S_21555 or W7S_24285 or W7S_03115 or W7S_07395 or W7S_20680 or W7S_23020

5. GTP:oxaloacetate carboxy-lyase (adding GTP;phosphoenolpyruvate-forming), EC 4.1.1.32
   H(+) + oxaloacetate + GTP ⇌ CO(2) + GDP(2-) + phosphoenolpyruvate  (intracellular)
   Genes: W7S_24470 or W7S_15990

6. ITP:oxaloacetate carboxy-lyase (adding ITP; phosphoenolpyruvate-forming), EC 4.1.1.32, 4.1.1.49
   H(+) + CO(2) + phosphoenolpyruvate + IDP ⇌ ITP(3-) + oxaloacetate  (intracellular)
   Genes: W7S_24470 or W7S_15990

7. (S)-malate:NAD+ oxidoreductase, EC 1.1.1.299, 1.1.1.37, 1.1.1.38
   H(+) + NADH(2-) + oxaloacetate ⇌ NAD(+) + (S)-malate  (intracellular)
   Genes: W7S_06285

8. (S)-malate hydro-lyase (fumarate-forming), EC 4.2.1.2
   H2O + fumarate(2-) ⇌ (S)-malate  (intracellular)
   Genes: W7S_05510

9. (S)-malate:NAD+ oxidoreductase (decarboxylating), EC 1.1.1.38, 1.1.1.39, 1.1.1.40, 4.1.1.3
   NAD(+) + (S)-malate ⇌ NADH(2-) + CO(2) + pyruvate  (intracellular)
   Genes: W7S_06290 or W7S_09300

10. phosphate:oxaloacetate carboxy-lyase (adding phosphate;phosphoenolpyruvate-forming), EC 4.1.1.31
   H(+) + oxaloacetate + phosphate ⇌ CO(2) + H2O + phosphoenolpyruvate  (intracellular)
   Genes: W7S_15990 or W7S_24470

11. pyruvate:ubiquinone oxidoreductase, EC 1.2.5.1
   H2O + pyruvate + Ubiquinone ⇌ CO(2) + acetate + Ubiquinol  (intracellular)
   Genes: W7S_19665 or W7S_21060

12. ATP:acetate phosphotransferase, EC 2.7.2.1, 2.7.2.15
   acetyl phosphate(2-) + ADP ⇌ acetate + ATP  (intracellular)
   Genes: W7S_23435

13. ATP:acetate adenylyltransferase, EC 6.2.1.1
   H(+) + acetate + ATP ⇌ diphosphate(3-) + acetyl AMP  (intracellular)
   Genes: W7S_01995

14. acetyl adenylate:CoA acetyltransferase, EC 6.2.1.1
   H(+) + AMP + acetyl-CoA(4-) ⇌ CoA + acetyl AMP  (intracellular)
   Genes: W7S_01995

15. ATP:pyruvate,phosphate phosphotransferase, EC 2.7.9.1
   pyruvate + ATP + phosphate ⇌ H(+) + diphosphate(3-) + AMP + phosphoenolpyruvate  (intracellular)
   Genes: W7S_05670 or W7S_08600

16. ATP:pyruvate 2-O-phosphotransferase, EC 2.7.1.40
   pyruvate + ATP ⇌ H(+) + ADP + phosphoenolpyruvate  (intracellular)
   Genes: W7S_14940 or W7S_07595 or W7S_08620 or W7S_08650

17. ATP:pyruvate,water phosphotransferase, EC 2.7.9.2
   H2O + pyruvate + ATP ⇌ 2 H(+) + AMP + phosphoenolpyruvate + phosphate  (intracellular)
   Genes: W7S_08620 or W7S_08650 or W7S_14940

18. NTP:pyruvate O2-phosphotransferase, EC 2.7.1.40
   pyruvate + ribonucleoside triphosphate ⇌ ribonucleoside diphosphate + phosphoenolpyruvate  (intracellular)
   Genes: W7S_14940 or W7S_08620 or W7S_08650

19. ATP:oxaloacetate carboxy-lyase (transphosphorylating;phosphoenolpyruvate-forming), EC 4.1.1.49
   CO(2) + ADP + phosphoenolpyruvate ⇌ ATP + oxaloacetate  (intracellular)
   Genes: W7S_15990 or W7S_24470

20. Pyruvate:carbon-dioxide ligase (ADP-forming), EC 6.4.1.1
   pyruvate + ATP + bicarbonate ⇌ H(+) + oxaloacetate + ADP + phosphate  (intracellular)
   Genes: W7S_01465

21. (S)-Malate:(acceptor) oxidoreductase, EC 1.1.5.4, 1.1.99.16
   H(+) + FAD + (S)-malate ⇌ H(+) + FADH2 + oxaloacetate  (intracellular)
   Genes: W7S_17680

22. (S)-Lactate:oxaloacetate oxidoreductase, EC 1.1.99.7
   pyruvate + (S)-malate ⇌ (S)-lactate + oxaloacetate  (intracellular)
   Genes: W7S_12975 or W7S_22020

23. (S)-Lactate:ferricytochrome-c 2-oxidoreductase, EC 1.1.2.3
   2 H(+) + pyruvate + 2 ferrocytochrome c ⇌ (S)-lactate + 2 ferricytochrome c  (intracellular)
   Genes: W7S_12975 or W7S_22020

24. (S)-Lactate:NAD+ oxidoreductase, EC 1.1.1.27
   H(+) + NADH(2-) + pyruvate ⇌ (S)-lactate + NAD(+)  (intracellular)
   Genes: W7S_12975 or W7S_22020

25. enzyme N6-(dihydrolipoyl)lysine:NAD+ oxidoreductase, EC 1.8.1.4
   H(+) + NADH(2-) + Enzyme N6-(lipoyl)lysine ⇌ dihydrolipoylprotein + NAD(+)  (intracellular)
   Genes: W7S_03115 or W7S_20680 or W7S_23020 or W7S_07555 or W7S_07560 or W7S_10565 or W7S_03550 or W7S_07385 or W7S_07390 or W7S_07395 or W7S_08080 or W7S_10265 or W7S_13460 or W7S_13465

26. acetaldehyde:NAD+ oxidoreductase (CoA-acetylating), EC 1.2.1.10
   H(+) + NADH(2-) + acetyl-CoA(4-) ⇌ CoA + acetaldehyde + NAD(+)  (intracellular)
   Genes: W7S_02625

27. oxaloacetate carboxy-lyase (pyruvate-forming), EC 1.1.1.38, 1.1.1.40, 4.1.1.-, 4.1.1.3
   H(+) + oxaloacetate ⇌ CO(2) + pyruvate  (intracellular)
   Genes: W7S_01465

28. pyruvate:ferredoxin 2-oxidoreductase (CoA-acetylating), EC 1.2.7.-, 1.2.7.1
   H(+) + CO(2) + reduced ferredoxin + acetyl-CoA(4-) ⇌ CoA + oxidized ferredoxin + pyruvate  (intracellular)
   Genes: W7S_03115 or W7S_03550 or W7S_07385 or W7S_07390 or W7S_07395 or W7S_08080 or W7S_10265 or W7S_13460 or W7S_13465 or W7S_20680 or W7S_23020

29. Acetyl-CoA:formate C-acetyltransferase, EC 1.97.1.4, 2.3.1.54
   CoA + pyruvate ⇌ acetyl-CoA(4-) + formate  (intracellular)
   Genes: W7S_03115 or W7S_03550 or W7S_07385 or W7S_07390 or W7S_07395 or W7S_08080 or W7S_10265 or W7S_13460 or W7S_13465 or W7S_20680 or W7S_23020

30. acetyl-CoA:3-methyl-2-oxobutanoate C-acetyltransferase (thioester-hydrolysing, carboxymethyl-forming), EC 2.3.3.13, 4.1.3.12
   H2O + acetyl-CoA(4-) + 3-methyl-2-oxobutanoate ⇌ H(+) + CoA + (2S)-2-isopropylmalate(2-)  (intracellular)
   Genes: W7S_01695

31. acetyl-CoA:phosphate acetyltransferase, EC 2.3.1.8
   CoA + acetyl phosphate(2-) ⇌ acetyl-CoA(4-) + phosphate  (intracellular)
   Genes: W7S_23440

32. acetyl-CoA:glyoxylate C-acetyltransferase (thioester-hydrolysing, carboxymethyl-forming), EC 2.3.3.9, 4.1.3.2
   H2O + acetyl-CoA(4-) + glyoxylate ⇌ H(+) + CoA + (S)-malate  (intracellular)
   Genes: W7S_13155

33. (S)-malate:NADP+ oxidoreductase, EC 1.1.1.299, 1.1.1.82
   H(+) + oxaloacetate + NADPH ⇌ NADP(+) + (S)-malate  (intracellular)
   Genes: W7S_06285

34. Acetyl-CoA:carbon-dioxide ligase (ADP-forming), EC 6.4.1.2
   H(+) + malonyl-CoA(5-) + ADP + phosphate ⇌ acetyl-CoA(4-) + ATP + bicarbonate  (intracellular)
   Genes: W7S_04415 or W7S_07365 or W7S_20565

35. Acetate:CoA ligase (ADP-forming), EC 6.2.1.13
   CoA + acetate + ATP ⇌ acetyl-CoA(4-) + ADP + phosphate  (intracellular)
   Genes: W7S_01995

36. diphosphate:acetate phosphotransferase, EC 2.7.2.12
   acetyl phosphate(2-) + phosphate ⇌ diphosphate(3-) + acetate  (intracellular)
   Genes: W7S_23435

37. Acetyl phosphate phosphohydrolase, EC 3.6.1.7
   H2O + acetyl phosphate(2-) ⇌ H(+) + acetate + phosphate  (intracellular)
   Genes: W7S_18090

38. (R)-S-Lactoylglutathione methylglyoxal-lyase (isomerizing), EC 4.4.1.5
   methylglyoxal + glutathione ⇌ (R)-S-lactoylglutathionate(1-)  (intracellular)
   Genes: W7S_18060

39. (R)-S-Lactoylglutathione hydrolase, EC 3.1.2.6
   H(+) + (R)-lactate + glutathione ⇌ (R)-S-lactoylglutathionate(1-) + H2O  (intracellular)
   Genes: W7S_22285

40. Succinate:ubiquinone oxidoreductase, EC 1.3.5.1
   succinate(2-) + Ubiquinone ⇌ Ubiquinol + fumarate(2-)  (intracellular)
   Genes: W7S_20775 or W7S_20780 or W7S_20785 or W7S_20790 or W7S_24145 or W7S_24150

Subsystem: Pyruvate metabolism